Redox Metabolism in Mycobacterium tuberculosis H37Rv
Subsystem of iOSDD (erolkavvas/iEK1011_materials), a genome-scale metabolic model of Mycobacterium tuberculosis H37Rv. It holds 34 reactions and 47 genes.

- 2 Hydrogen peroxide → 2 H2O + O2 in the cytosol. Catalase (EC 1.11.1.21, 1.11.1.6), encoded by katG.
- H2O + Carbon monoxide + 2 Ferredoxin (oxidized) 2[4Fe-4S] ⇌ 2 H+ + CO2 + 2 Ferredoxin (reduced) 2[4Fe-4S] in the cytosol. CODH2r, encoded by Rv0373c and Rv0374c and Rv0375c.
- Hydrogen cyanide + Thiosulfate → H+ + Sulfite + Thiocyanate in the cytosol. Cyanide sulfurtransferase (EC 2.8.1.1), encoded by sseA or Rv0390.
- 2 H+ [cytosol] + 2 Ferricytochrome c C42H52FeN8O6S2 [cytosol] + Ubiquinol [cytosol] → 2 H+ [extracellular space] + 2 Ferrocytochrome c C42H53FeN8O6S2 [cytosol] + Ubiquinone [cytosol]. CYO1a, encoded by qcrC and qcrA and qcrB.
- 2 H+ [cytosol] + 0.5 O2 [cytosol] + Ubiquinol-8 [cytosol] → H2O [cytosol] + 2 H+ [extracellular space] + Ubiquinone-8 [cytosol]. Cytochrome oxidase bd (ubiquinol-8: 2 protons), encoded by cydC and cydD and cydB and cydA.
- 2 H+ [cytosol] + Menaquinol 8 [cytosol] + 0.5 O2 [cytosol] → H2O [cytosol] + 2 H+ [extracellular space] + Menaquinone 8 [cytosol]. CYTBD2, encoded by cydC and cydD and cydB and cydA.
- Iron(II) mycobactin T ⇌ Fe2+ + Mycobactin T in the cytosol. FETRANS, no gene assigned.
- NADP+ + Reduced ferredoxin ⇌ H+ + NADPH + Oxidized ferredoxin in the cytosol. FRDOr, encoded by Rv2454c and Rv2455c and Rv0763c and hycP.
- ATP C10H12N5O13P3 + Glycine + Gamma-L-Glutamyl-L-cysteine → Phosphate + H+ + ADP C10H12N5O10P2 + Reduced glutathione in the cytosol. Glutathione synthetase (EC 6.3.2.3), no gene assigned.
- 2 Mycothiol (reduced) + Oxidized glutathione ⇌ 2 Reduced glutathione + Mycothiol (oxidized - dimer) in the cytosol. MYCTR2, encoded by mtr.
- NADP+ + 2 Mycothiol (reduced) ⇌ H+ + NADPH + Mycothiol (oxidized - dimer) in the cytosol. MYCTR, encoded by mtr.
- N-Acetyl-D-glucosamine + mi1p-D → Phosphate + 1D-myo-inositol 2-Acetamido-2-deoxy-D-glucopyranoside in the cytosol. IACGAMS, encoded by mshA.
- H2O + 1D-myo-inositol 2-Acetamido-2-deoxy-D-glucopyranoside → Acetate + 1D-myo-inositol 2-deoxy-D-glucopyranoside in the cytosol. 1D-myo-inositol 2-Acetamido-2-deoxy-D-glucopyranoside deacetylase, encoded by mshB.
- ATP C10H12N5O13P3 + cys-L + 1D-myo-inositol 2-deoxy-D-glucopyranoside → AMP C10H12N5O7P + Diphosphate + 2 H+ + Cys-1D-myo-inositol 2-deoxy-D-glucopyranoside in the cytosol. Cys-1D-myo-inositol 2-deoxy-D-glucopyranoside synthase, encoded by mshC.
- Acetyl-CoA + Cys-1D-myo-inositol 2-deoxy-D-glucopyranoside → CoA + Mycothiol (reduced) in the cytosol. Mycothiol synthase, encoded by mshD.
- Bimane + Mycothiol (reduced) → 2 H+ + Bimane conjugated mycothiol (mtb) in the cytosol. BMNMSHS, no gene assigned.
- H2O + Bimane conjugated mycothiol (mtb) → Acetyl-cystine-bimane + 1D-myo-inositol 2-deoxy-D-glucopyranoside in the cytosol. MSHAMID, encoded by mca.
- NAD+ + Mycothiol conjugated methanol ⇌ H+ + NADH + Mycothiol conjugated aldehyde in the cytosol. MDFDH, encoded by Rv1895.
- H2O + Mycothiol conjugated aldehyde → H+ + Formate + Mycothiol (reduced) in the cytosol. MSHOXH, no gene assigned.
- H+ + Formate → CO2 + Hydrogen in the cytosol. Formate-hydrogen lyase, encoded by hycD or Rv2331.
- ATP C10H12N5O13P3 + CoA + Formate ⇌ AMP C10H12N5O7P + Diphosphate + Formyl-CoA(4-) in the cytosol. FORMCOAL, no gene assigned.
- H2O + Formyl-CoA(4-) → H+ + CoA + Formate in the cytosol. Formyl coa hydrolase (EC 3.1.2.10), encoded by tesB2.
- H+ + NADH + Ubiquinone ⇌ NAD+ + Ubiquinol in the cytosol. NADH2r, encoded by Rv0082 and nuoA and nuoB and nuoC and nuoD and nuoE and nuoF and nuoG and nuoH and nuoI and nuoJ and nuoK and nuoL and nuoM and nuoN.
- H+ + NADH + Ubiquinone-8 → NAD+ + Ubiquinol-8 in the cytosol. NADH dehydrogenase (ubiquinone-8 ), encoded by Rv0082 and nuoA and nuoB and nuoC and nuoD and nuoE and nuoF and nuoG and nuoH and nuoI and nuoJ and nuoK and nuoL and nuoM and nuoN.
- Nitric oxide + Superoxide anion → Nitrate in the cytosol. NO, no gene assigned.
- Hydrogen peroxide + Methanol → 2 H2O + Formaldehyde in the cytosol. Peroxidase (multiple substrates) (EC 1.11.1.21, 1.11.1.6, 1.11.1.7), encoded by katG.
- H2O + NAD+ + Formaldehyde → 2 H+ + NADH + Formate in the cytosol. Aldehyde dehydrogenase  formaldehyde  NAD (EC 1.2.1.46), encoded by mscR or Rv1895 or adhC.
- H+ + NADPH + Ubiquinone ⇌ NADP+ + Ubiquinol in the cytosol. QRr, encoded by Rv3777.
- Carboxymycobactin T (R=8 carbon, final carbon is carboxyl group) [cytosol] + Iron (Fe3+) [extracellular space] → Iron(III) chelated carboxymycobactin T (R=8 carbon, final carbon is carboxyl group) [cytosol]. CMCBTFL, no gene assigned.
- Iron(III) chelated carboxymycobactin T (R=8 carbon, final carbon is carboxyl group) → Carboxymycobactin T (R=8 carbon, final carbon is carboxyl group) + Iron (Fe3+) in the cytosol. CMCBTFU, no gene assigned.
- 2 Iron (Fe3+) + FADH2 → 2 H+ + FAD + 2 Fe2+ in the cytosol. Fe(III) reduction, no gene assigned.
- 2 H2O + 2 Carbon monoxide + Oxidized adrenal ferredoxin → 2 H+ + 2 CO2 + Reduced adrenal ferredoxin in the cytosol. CODH3, encoded by Rv0373c and Rv0374c and Rv0375c.
- 2 NADP+ + Reduced adrenal ferredoxin ⇌ 2 NADPH + Oxidized adrenal ferredoxin in the cytosol. FRDO2r (EC 1.18.1.6), encoded by fprA or fprB.
- 2 NAD+ + Reduced adrenal ferredoxin ⇌ 2 NADH + Oxidized adrenal ferredoxin in the cytosol. FRDO3r, encoded by fprA or fprB.